Metabolism of xenobiotics by cytochrome P450 in Parabacteroides gordonii (metagenomic species pangenome msp_0098)
Subsystem of Gut microbiome atlas model msp_0098, a genome-scale metabolic model of Parabacteroides gordonii (metagenomic species pangenome msp_0098). It holds 20 reactions.
The model file names no subsystems; reactions are grouped by the subsystem or pathway that their identifiers have in BiGG, VMH, KEGG or MetaCyc, so a group may be only a fragment of its pathway.

1. 1,2-Dihydronaphthalene-1,2-diol dehydrogenase (rxn04822), EC 1.3.1.20
   NADP + 1,2-Dihydronaphthalene-1,2-diol => NADPH + H+ + 1,2-Naphthalenediol  (cytosol)

2. 2,2-Dichloroacetaldehyde:glutathione R-transferase (rxn04894), EC 2.5.1.18
   S-(2,2-Dichloro-1-hydroxy)ethyl glutathione => GSH + 2,2-Dichloroacetaldehyde  (cytosol)

3. RX:glutathione R-transferase (rxn04809), EC 2.5.1.18
   GSH + (1R,2S)-Naphthalene epoxide => (1R)-Hydroxy-(2R)-glutathionyl-1,2-dihydronaphthalene  (cytosol)

4. RX:glutathione R-transferase (rxn04810), EC 2.5.1.18
   GSH + (1S,2R)-Naphthalene epoxide => (1R)-Glutathionyl-(2R)-hydroxy-1,2-dihydronaphthalene  (cytosol)

5. RX:glutathione R-transferase (rxn04811), EC 2.5.1.18
   GSH + (1S,2R)-Naphthalene epoxide => (1S)-Hydroxy-(2S)-glutathionyl-1,2-dihydronaphthalene  (cytosol)

6. 1-Nitronaphthalene-7,8-oxide:glutathione R-transferase (rxn04830), EC 2.5.1.18
   GSH + 1-Nitronaphthalene-7,8-oxide => 1-Nitro-7-hydroxy-8-glutathionyl-7,8-dihydronaphthalene  (cytosol)

7. 1-Nitronaphthalene-7,8-oxide:glutathione R-transferase (rxn04831), EC 2.5.1.18
   GSH + 1-Nitronaphthalene-7,8-oxide => 1-Nitro-7-glutathionyl-8-hydroxy-7,8-dihydronaphthalene  (cytosol)

8. 1-Nitronaphthalene-5,6-oxide:glutathione R-transferase (rxn04832), EC 2.5.1.18
   GSH + 1-Nitronaphthalene-5,6-oxide => 1-Nitro-5-hydroxy-6-glutathionyl-5,6-dihydronaphthalene  (cytosol)

9. 1-Nitronaphthalene-5,6-oxide:glutathione R-transferase (rxn04833), EC 2.5.1.18
   GSH + 1-Nitronaphthalene-5,6-oxide => 1-Nitro-5-glutathionyl-6-hydroxy-5,6-dihydronaphthalene  (cytosol)

10. Bromobenzene-3,4-oxide:glutathione R-transferase (rxn04872), EC 2.5.1.18
   GSH + Bromobenzene-3,4-oxide <=> 3,4-Dihydro-3-hydroxy-4-S-glutathionyl bromobenzene  (cytosol)

11. Bromobenzene-2,3-oxide:glutathione R-transferase (rxn04873), EC 2.5.1.18
   GSH + Bromobenzene-2,3-oxide <=> 2,3-Dihydro-2-S-glutathionyl-3-hydroxy bromobenzene  (cytosol)

12. Benzo[a]pyrene-4,5-oxide:glutathione R-transferase (rxn04886), EC 2.5.1.18
   GSH + Benzo[a]pyrene-4,5-oxide => 4,5-Dihydro-4-hydroxy-5-S-glutathionyl-benzo[a]pyrene  (cytosol)

13. Benzo[a]pyrene-7,8-diol:glutathione R-transferase (rxn04887), EC 2.5.1.18
   GSH + Benzo[a]pyrene-7,8-diol <=> H2O + 7,8-Dihydro-7-hydroxy-8-S-glutathionyl-benzo[a]pyrene  (cytosol)

14. 1,1-Dichloroethylene epoxide:glutathione R-transferase (rxn04895), EC 2.5.1.18
   GSH + 2,2-Dichlorooxirane <=> H+ + Cl- + 2-(S-Glutathionyl)acetyl chloride  (cytosol)

15. Chloroacetyl chloride:glutathione R-transferase (rxn04896), EC 2.5.1.18
   GSH + Chloroacetyl chloride <=> H+ + Cl- + S-(2-Chloroacetyl)glutathione  (cytosol)

16. Trichloroethene:glutathione R-transferase (rxn04903), EC 2.5.1.18
   GSH + TCE <=> H+ + Cl- + DCVG  (cytosol)

17. 2-(S-Glutathionyl)acetyl chloride:glutathione R-transferase (rxn07181), EC 2.5.1.18
   GSH + 2-(S-Glutathionyl)acetyl chloride <=> H+ + Cl- + 2-(S-Glutathionyl)acetyl glutathione  (cytosol)

18. 1,2-Dibromoethane:glutathione R-transferase (rxn04916), EC 2.5.1.18
   GSH + 1,2-Dibromoethane <=> H+ + 2 HBr + Glutathione episulfonium ion  (cytosol)

19. 2-Bromoacetaldehyde:glutathione R-transferase (rxn04919), EC 2.5.1.18
   GSH + 2-Bromoacetaldehyde <=> H+ + HBr + S-(Formylmethyl)glutathione  (cytosol)

20. Trichloroethanol:NAD+ oxidoreductase (rxn04908), EC 1.1.1.1
   NADH + H+ + Chloral hydrate => H2O + NAD + Trichloroethanol  (cytosol)